One subsystem of The Consensus Genome-Scale Metabolic Model of Yeast (hongzhonglu/digital_cell_course), a genome-scale metabolic model of Saccharomyces cerevisiae S288C: 3 reactions and 2 genes.

reaction | equation | compartment | EC | gene rule | PMID
8-amino-7-oxononanoate synthase | H+ + L-alanine + pimeloyl-CoA → 8-amino-7-oxononanoate + CO2 + CoA | cytoplasm | - | - | 16269718
biotin-[acetyl-CoA-carboxylase] ligase | ATP + biotin + H+ → biotinyl-5'-AMP + diphosphate | cytoplasm | 6.3.4.-, 6.3.4.10, 6.3.4.11, 6.3.4.15, 6.3.4.9 | BPL1 [YDL141W] | 9688262
dethiobiotin synthase | 7,8-diaminononanoate + ATP + CO2 ⇌ ADP + dethiobiotin + 3 H+ + phosphate | cytoplasm | 6.3.3.3 | BIO4 [YNR057C] | -

Subsystem: Biotin metabolism